Transport Outer Membrane Porin in an organism or community that the file does not name
Subsystem of 156 (SBRG/bigg_models), a genome-scale metabolic model of an organism or community that the file does not name. It holds 20 reactions and 5 genes.

reaction | equation | compartment | EC | gene rule | PMID
Deoxyribose transport via diffusion extracellular to periplasm | 2-Deoxy-D-ribose [extracellular] <-> 2-Deoxy-D-ribose [periplasm] | several | - | LF82_1658 or LF82_1563 or LF82_1560 | -
3 Phospho D glycerate transport via diffusion extracellular to periplasm | 3-Phospho-D-glycerate [extracellular] <-> 3-Phospho-D-glycerate [periplasm] | several | - | LF82_1658 or LF82_1563 or LF82_1560 | -
Salmochelin SX via diffusion extracellular to periplasm | Salmochelin-SX [extracellular] <-> Salmochelin-SX [periplasm] | several | - | LF82_1658 or LF82_1563 or LF82_1560 | -
Citrate transport via diffusion extracellular to periplasm | Isocitrate [extracellular] <-> Isocitrate [periplasm] | several | - | LF82_1658 or LF82_1563 or LF82_1560 | -
L cystine transport via diffusion extracellular to periplasm | L-Cystine [extracellular] <-> L-Cystine [periplasm] | several | - | LF82_1658 or LF82_1563 or LF82_1560 | -
Oxaloacetate transport via diffusion extracellular to periplasm | Oxaloacetate [extracellular] <-> Oxaloacetate [periplasm] | several | 5.3.2.2 | LF82_1563 or LF82_1658 or LF82_1560 | -
Tetrathionate transport via diffusion extracellular to periplasm | Tetrathionate [extracellular] <-> Tetrathionate [periplasm] | several | - | LF82_1658 or LF82_1563 or LF82_1560 | -
D Tagatose transport via diffusion extracellular to periplasm | D-Tagatose [extracellular] <-> D-Tagatose [periplasm] | several | - | LF82_1658 or LF82_1563 or LF82_1560 | -
Cisaconitat transport via diffusion extracellular to periplasm | cis-Aconitate [extracellular] <-> cis-Aconitate [periplasm] | several | - | LF82_1658 or LF82_1563 or LF82_1560 | -
Aminoimidazole riboside transport via diffusion extracellular to periplasm | Aminoimidazole-riboside [extracellular] <-> Aminoimidazole-riboside [periplasm] | several | - | LF82_1658 or LF82_1563 or LF82_1560 | -
AEP transport via diffusion extracellular to periplasm | 2-Aminoethylphosphonate [extracellular] <-> 2-Aminoethylphosphonate [periplasm] | several | - | LF82_1658 or LF82_1563 or LF82_1560 | -
D Glycerate 2 phosphate transport via diffusion extracellular to periplasm | D-Glycerate-2-phosphate [extracellular] <-> D-Glycerate-2-phosphate [periplasm] | several | - | LF82_1658 or LF82_1563 or LF82_1560 | -
Formamide transport via diffusion extracellular to periplasm | Formamide [extracellular] <-> Formamide [periplasm] | several | - | LF82_1658 or LF82_1563 or LF82_1560 | -
Cellobiose transport transport via diffusion extracellular to periplasm | cellobiose [extracellular] <-> Cellobiose [periplasm] | several | - | LF82_1658 or LF82_1561 or LF82_1563 or LF82_1560 | -
Cellobiose transport via permease | Cellobiose [periplasm] -> Cellobiose [cytosol] | several | - | LF82_254 | -
3 hydroxyphenylacetic acid transport via diffusion extracellular to periplasm | 3 Hydroxyphenylacetic acid [extracellular] <-> 3 Hydroxyphenylacetic acid [periplasm] | several | - | LF82_1658 or LF82_1561 or LF82_1563 or LF82_1560 | -
D Galactosamine transport transport via diffusion extracellular to periplasm | D Galactosamine [extracellular] <-> D Galactosamine [periplasm] | several | - | LF82_1658 or LF82_1561 or LF82_1563 or LF82_1560 | -
Salicin transport transport via diffusion extracellular to periplasm | Salicin [extracellular] <-> Salicin [periplasm] | several | - | LF82_1658 or LF82_1561 or LF82_1563 or LF82_1560 | -
Salicin transport via permease | Salicin [periplasm] -> Salicin [cytosol] | several | - | LF82_254 | -
Raffinose transport transport via diffusion extracellular to periplasm | Raffinose [extracellular] <-> Raffinose [periplasm] | several | - | LF82_1658 or LF82_1561 or LF82_1563 or LF82_1560 | -